Cysteine and methionine metabolism in Parahaemophilus pittmaniae
Subsystem of 249188.3 (emmamglass/ProbioticsAndWomensHealth), a genome-scale metabolic model of Parahaemophilus pittmaniae. It holds 24 reactions and 23 genes.
The model file names no subsystems; reactions are grouped by the subsystem or pathway that their identifiers have in BiGG, VMH, KEGG or MetaCyc, so a group may be only a fragment of its pathway.
Gene identifiers with a prefix, such as hpit:NCTC13334_01550, appear to be sequence matches in KEGG and can belong to other species.

- (2R)-3-Sulfolactate + NAD <=> 3-Sulfopyruvate + NADH + H+ in the cytosol. (R)-2-hydroxyacid:NAD+ oxidoreductase (EC 1.1.1.272, 1.1.1.337), encoded by hpit:NCTC13334_01550.
- L-Cysteate + 2-Oxoglutarate <=> L-Glutamate + 3-Sulfopyruvate in the cytosol. L-Cysteate:2-oxoglutarate aminotransferase (EC 2.6.1.1), encoded by hpit:NCTC13334_01562.
- 3-Sulfinoalanine + 2-Oxoglutarate <=> 3-Sulfinopyruvate + L-Glutamate in the cytosol. 3-Sulfino-L-Alanine:2-Oxoglutarate Aminotransferase (EC 2.6.1.1), encoded by hpit:NCTC13334_01562.
- Mercaptopyruvate + L-Glutamate <=> 2-Oxoglutarate + L-Cysteine in the cytosol. CGT (EC 2.6.1.1, 2.6.1.3), encoded by hpit:NCTC13334_01562.
- O-Acetyl-L-homoserine + L-Cysteine => Acetate + H+ + Cystathionine in the cytosol. O-Acetyl-L-Homoserine Succinate-Lyase (Adding Cysteine) (EC 2.5.1.48), encoded by hpit:NCTC13334_01158.
- L-Cysteine + O-Succinyl-L-homoserine => (2R)-2-azaniumyl-4-{[(2R)-2-azaniumyl-2-carboxylatoethyl]sulfanyl}butanoate + Succinate + H+ in the cytosol. O-Succinylhomoserine (Thiol)-Lyase (EC 2.5.1.48, 4.2.99.9), encoded by hpit:NCTC13334_01158.
- H2O + (2R)-2-azaniumyl-4-{[(2R)-2-azaniumyl-2-carboxylatoethyl]sulfanyl}butanoate => NH3 + Pyruvate + Homocysteine in the cytosol. Beta-cystathionase (EC 4.4.1.8), encoded by hpit:NCTC13334_01799.
- Sulfite + Mercaptopyruvate <=> Pyruvate + H2S2O3 in the cytosol. 3-Mercaptopyruvate:cyanide sulfurtransferase (EC 2.8.1.2), encoded by fcf:FNFX1_0112.
- L-Cystine + H2O <=> Thiocysteine + NH3 + Pyruvate in the cytosol. L-Cystine L-Cysteine-Lyase (Deaminating) (EC 4.4.1.1, 4.4.1.8), encoded by hpit:NCTC13334_01799.
- Homocysteine + 5-Methyltetrahydropteroyltri-L-glutamate => Tetrahydropteroyltri-L-glutamate + L-Methionine in the cytosol. 5-Methyltetrahydropteroyltriglutamate---Homocysteine S-Methyltransferase (EC 2.1.1.14), encoded by hpit:NCTC13334_01472 or hpit:NCTC13334_01607 or hpit:NCTC13334_02009.
- H2O + ATP + L-Methionine => Phosphate + PPi + S-Adenosyl-L-methionine + H+ in the cytosol. Methionine Adenosyltransferase (EC 2.5.1.6), encoded by hpit:NCTC13334_01282.
- DNA cytosine + S-Adenosyl-L-methionine <=> DNA 5-methylcytosine + S-Adenosyl-homocysteine + H+ in the cytosol. DNA (cytosine-5-)-methyltransferase (EC 2.1.1.37), encoded by plh:VT85_23895 or echg:FY206_05140.
- H2O + S-Adenosyl-homocysteine <=> S-Ribosylhomocysteine + Adenine in the cytosol. S-Adenosyl-L-homocysteine homocysteinylribohydrolase (EC 3.2.2.9), encoded by hpit:NCTC13334_01408.
- 5-Methylthioadenosine + H2O <=> 5-Methylthio-D-ribose + Adenine in the cytosol. 5'-methylthioadenosine nucleosidase (EC 3.2.2.16, 3.2.2.9), encoded by hpit:NCTC13334_01408.
- S-Ribosylhomocysteine => N-(3-Oxododecanoyl)homoserine lactone + Homocysteine in the cytosol. S-(5-deoxy-D-ribos-5-yl)-L-homocysteine homocysteine-lyase[(4S)-4,5-dihydroxypentan-2,3-dione-forming] (EC 4.4.1.21), encoded by hpit:NCTC13334_00684.
- 5-Methyltetrahydrofolate + Homocysteine <=> L-Methionine + Tetrahydrofolate in the cytosol. 5-Methyltetrahydrofolate:L-homocysteine S-methyltransferase (EC 2.1.1.13), encoded by hpit:NCTC13334_01781 or daa:AKL17_2636.
- H2O + L-Cysteine => NH3 + Pyruvate + H+ + H2S in the cytosol. L-Cysteine Hydrogen-Sulfide-Lyase (Deaminating; Pyruvate-Forming) (EC 4.1.99.1, 4.4.1.1, 4.4.1.28), encoded by mvu:Metvu_0638 or hpit:NCTC13334_01799.
- H2S + O-Acetyl-L-serine => Acetate + L-Cysteine in the cytosol. Cysteine Synthase (EC 2.5.1.47, 2.5.1.65), encoded by hpit:NCTC13334_00354 or chel:AL346_18105 or pfla:Pflav_073950.
- H2S + O-Acetyl-L-homoserine => Acetate + Homocysteine in the cytosol. O-Acetyl-L-Homoserine:Hydrogen Sulfide S-(3-Amino-3-Carboxypropyl)Transferase (EC 2.5.1.49, 4.2.99.10), encoded by hpit:NCTC13334_01345.
- Acetyl-CoA + L-Serine <=> CoA + O-Acetyl-L-serine in the cytosol. Serine Acetyltransferase (EC 2.3.1.30), encoded by hpit:NCTC13334_00636.
- L-Serine <=> Dehydroalanine + H2O in the cytosol. L-Serine hydro-lyase (deaminating) (EC 4.3.1.17), encoded by hpit:NCTC13334_00168.
- Succinyl-CoA + L-Homoserine => CoA + O-Succinyl-L-homoserine in the cytosol. Homoserine O-Succinyltransferase (EC 2.3.1.46), encoded by hpit:NCTC13334_01439.
- O-Succinyl-L-homoserine + H2O => NH3 + Succinate + H+ + 2-Oxobutyrate in the cytosol. METBALT-RXN (EC 2.5.1.48, 4.3.1.-), encoded by hpit:NCTC13334_01158.
- Acetyl-CoA + L-Homoserine => CoA + O-Acetyl-L-homoserine in the cytosol. Acetyl-CoA:L-homoserine O-acetyltransferase (EC 2.3.1.31), encoded by hpit:NCTC13334_01439.

Genes: plh:VT85_23895, echg:FY206_05140, hpit:NCTC13334_01158, hpit:NCTC13334_00354, chel:AL346_18105, pfla:Pflav_073950, hpit:NCTC13334_01550, hpit:NCTC13334_01472, hpit:NCTC13334_01607, hpit:NCTC13334_02009, hpit:NCTC13334_01562, hpit:NCTC13334_00636, mvu:Metvu_0638, hpit:NCTC13334_01799, hpit:NCTC13334_01282, hpit:NCTC13334_00684, fcf:FNFX1_0112, hpit:NCTC13334_00168, hpit:NCTC13334_01408, hpit:NCTC13334_01345, hpit:NCTC13334_01781, daa:AKL17_2636, hpit:NCTC13334_01439